# Glycine, serine and threonine metabolism - Enterobacter ludwigii EN-119
KEGG pathway elg00260
Organism: Enterobacter ludwigii EN-119 (Prokaryotes > Bacteria > Enterobacteria > Enterobacter)
Derived from the reference map by orthology, which does not show that the pathway is active here.
Class: Metabolism > Amino acid metabolism

[Threonine biosynthesis, aspartate => homoserine => threonine (module M00018, complete in this genome)]
Step 1: L-Aspartate => 4-Phospho-L-aspartate. ATP + L-Aspartate <=> ADP + 4-Phospho-L-aspartate (R00480, EC 2.7.2.4). Catalysed by aspartate kinase: BH714_18960; bifunctional aspartokinase / homoserine dehydrogenase 1: BH714_18000; bifunctional aspartokinase / homoserine dehydrogenase 2: BH714_14575.
Step 2: 4-Phospho-L-aspartate => L-Aspartate 4-semialdehyde. L-Aspartate 4-semialdehyde + Orthophosphate + NADP+ <=> 4-Phospho-L-aspartate + NADPH + H+ (R02291, EC 1.2.1.11). Catalysed by aspartate-semialdehyde dehydrogenase: BH714_06445, BH714_13880.
Step 3: L-Aspartate 4-semialdehyde <=> L-Homoserine. L-Homoserine + NAD+ <=> L-Aspartate 4-semialdehyde + NADH + H+ (R01773, EC 1.1.1.3). Catalysed by bifunctional aspartokinase / homoserine dehydrogenase 1: BH714_18000; bifunctional aspartokinase / homoserine dehydrogenase 2: BH714_14575. Alternatively: L-Homoserine + NADP+ <=> L-Aspartate 4-semialdehyde + NADPH + H+ (R01775, EC 1.1.1.3). Catalysed by bifunctional aspartokinase / homoserine dehydrogenase 1: BH714_18000; bifunctional aspartokinase / homoserine dehydrogenase 2: BH714_14575.
Step 4: L-Homoserine => O-Phospho-L-homoserine. ATP + L-Homoserine <=> ADP + O-Phospho-L-homoserine (R01771, EC 2.7.1.39). Catalysed by homoserine kinase: BH714_18005.
Step 5: O-Phospho-L-homoserine => L-Threonine. O-Phospho-L-homoserine + H2O <=> L-Threonine + Orthophosphate (R01466, EC 4.2.3.1). Catalysed by threonine synthase: BH714_18010.

[Serine biosynthesis, glycerate-3P => serine (module M00020, complete in this genome)]
Step 1: 3-Phospho-D-glycerate <=> 3-Phosphonooxypyruvate. 3-Phospho-D-glycerate + NAD+ <=> 3-Phosphonooxypyruvate + NADH + H+ (R01513, EC 1.1.1.95). Catalysed by D-3-phosphoglycerate dehydrogenase / 2-oxoglutarate reductase: BH714_17160, BH714_21210.
Step 2: 3-Phosphonooxypyruvate <=> O-Phospho-L-serine. O-Phospho-L-serine + 2-Oxoglutarate <=> 3-Phosphonooxypyruvate + L-Glutamate (R04173, EC 2.6.1.52). Catalysed by phosphoserine aminotransferase: BH714_03550.
Step 3: O-Phospho-L-serine => L-Serine. O-Phospho-L-serine + H2O <=> L-Serine + Orthophosphate (R00582, EC 3.1.3.3). Catalysed by phosphoserine phosphatase: BH714_17915.

[Betaine biosynthesis, choline => betaine (module M00555, complete in this genome)]
Step 1: Choline => Betaine aldehyde. Choline + Acceptor <=> Betaine aldehyde + Reduced acceptor (R01025, EC 1.1.99.1). Catalysed by choline dehydrogenase: BH714_01880.
Step 2: Betaine aldehyde => Betaine. Betaine aldehyde + NAD+ + H2O <=> Betaine + NADH + 2 H+ (R02565, EC 1.2.1.8). Catalysed by betaine-aldehyde dehydrogenase: BH714_01885. Alternatively: Betaine aldehyde + NADP+ + H2O <=> Betaine + NADPH + 2 H+ (R02566, EC 1.2.1.8). Catalysed by betaine-aldehyde dehydrogenase: BH714_01885.

[Glycine cleavage system (module M00621, complete in this genome)]
Step 1: Glycine + Lipoylprotein <=> [Protein]-S8-aminomethyldihydrolipoyllysine + CO2 (R03425, EC 1.4.4.2). Catalysed by glycine cleavage system P protein (glycine dehydrogenase): BH714_21260.
Step 2: [Protein]-S8-aminomethyldihydrolipoyllysine + Tetrahydrofolate <=> Dihydrolipoylprotein + 5,10-Methylenetetrahydrofolate + Ammonia (R04125, EC 2.1.2.10). Catalysed by glycine cleavage system T protein (aminomethyltransferase): gcvT (BH714_21250).
Step 3: Dihydrolipoylprotein => Lipoylprotein. Dihydrolipoylprotein + NAD+ <=> Lipoylprotein + NADH + H+ (R03815, EC 1.8.1.4). Catalysed by dihydrolipoyl dehydrogenase: BH714_18505.
Step 4: From the substrate of step 2: Glycine + Tetrahydrofolate => Ammonia + 5,10-Methylenetetrahydrofolate. Glycine + Tetrahydrofolate + NAD+ <=> 5,10-Methylenetetrahydrofolate + Ammonia + CO2 + NADH + H+ (R01221, EC 1.4.1.27). Catalysed by glycine cleavage system P protein (glycine dehydrogenase): BH714_21260; dihydrolipoyl dehydrogenase: BH714_18505; glycine cleavage system T protein (aminomethyltransferase): gcvT; glycine cleavage system H protein: BH714_21255.

[Cysteine biosynthesis, homocysteine + serine => cysteine (module M00338, complete in this genome)]
Step 1: L-Serine + L-Homocysteine => L-Cystathionine. L-Serine + L-Homocysteine <=> L-Cystathionine + H2O (R01290, EC 4.2.1.22). Catalysed by cystathionine beta-synthase: BH714_05680.
Step 2: L-Cystathionine <=> L-Cysteine. L-Cystathionine + H2O <=> L-Cysteine + Ammonia + 2-Oxobutanoate (R01001, EC 4.4.1.1). Catalysed by cystathionine gamma-lyase: BH714_05675.

[Further reactions]
- L-Aspartate 4-semialdehyde => L-2,4-Diaminobutanoate. L-Glutamate + L-Aspartate 4-semialdehyde <=> 2-Oxoglutarate + L-2,4-Diaminobutanoate (R06977, EC 2.6.1.76). Catalysed by diaminobutyrate-2-oxoglutarate transaminase: BH714_11175.
- Glycine <=> L-Serine. 5,10-Methylenetetrahydrofolate + Glycine + H2O <=> Tetrahydrofolate + L-Serine (R00945, EC 2.1.2.1). Catalysed by glycine hydroxymethyltransferase: BH714_13015.
- L-Serine => Pyruvate. L-Serine <=> Pyruvate + Ammonia (R00220, EC 4.3.1.17, 4.3.1.19). Catalysed by L-serine dehydratase: BH714_09440, BH714_21750; threonine dehydratase: BH714_20155, BH714_22985.
- L-2,4-Diaminobutanoate => 1,3-Diaminopropane. L-2,4-Diaminobutanoate <=> 1,3-Diaminopropane + CO2 (R07650, EC 4.1.1.86). Catalysed by L-2,4-diaminobutyrate decarboxylase: BH714_11180.
- L-Threonine <=> Glycine. L-Threonine <=> Glycine + Acetaldehyde (R00751, EC 4.1.2.48). Catalysed by threonine aldolase: BH714_03375.
- Glycine <=> L-2-Amino-3-oxobutanoic acid. Acetyl-CoA + Glycine <=> CoA + L-2-Amino-3-oxobutanoic acid (R00371, EC 2.3.1.29). Catalysed by glycine C-acetyltransferase: BH714_15760.
- Aminoacetone => Methylglyoxal. Aminoacetone + H2O + Oxygen <=> Methylglyoxal + Ammonia + Hydrogen peroxide (R02529, EC 1.4.3.21). Catalysed by primary-amine oxidase: tynA (BH714_06510).
- Glycine <=> L-Allothreonine. L-Allothreonine <=> Glycine + Acetaldehyde (R06171, EC 4.1.2.48). Catalysed by threonine aldolase: BH714_03375.
- L-Allothreonine => L-2-Amino-3-oxobutanoic acid. L-Allothreonine + NADP+ <=> L-2-Amino-3-oxobutanoic acid + NADPH + H+ (R10851, EC 1.1.1.381). Catalysed by 3-hydroxy acid dehydrogenase / malonic semialdehyde reductase: BH714_06400.
- L-Threonine => 2-Oxobutanoate. L-Threonine <=> 2-Oxobutanoate + Ammonia (R00996, EC 4.3.1.19). Catalysed by threonine dehydratase: BH714_20155, BH714_22985.
- L-Threonine => L-2-Amino-3-oxobutanoic acid. L-Threonine + NAD+ <=> L-2-Amino-3-oxobutanoic acid + NADH + H+ (R01465, EC 1.1.1.103). Catalysed by threonine 3-dehydrogenase: BH714_15765.
- L-Serine <=> D-Serine (R00589, EC 5.1.1.10). Catalysed by amino-acid racemase: BH714_21545.
- D-Serine <=> Pyruvate. D-Serine <=> Pyruvate + Ammonia (R00221, EC 4.3.1.18). Catalysed by D-serine dehydratase: BH714_15315.
- L-Serine => L-Cysteine. L-Serine + Hydrogen sulfide <=> L-Cysteine + H2O (R00891, EC 4.2.1.22). Catalysed by cystathionine beta-synthase: BH714_05680.
- L-Serine => Phosphatidylserine. CDP-diacylglycerol + L-Serine <=> CMP + Phosphatidylserine (R01800, EC 2.7.8.8). Catalysed by CDP-diacylglycerol---serine O-phosphatidyltransferase: pssA (BH714_13185).
- L-Serine => L-Tryptophan. L-Serine + Indoleglycerol phosphate <=> L-Tryptophan + D-Glyceraldehyde 3-phosphate + H2O (R02722, EC 4.2.1.20). Catalysed by tryptophan synthase alpha chain: BH714_08435; tryptophan synthase beta chain: BH714_08430.
- D-Glycerate <=> Hydroxypyruvate. D-Glycerate + NAD+ <=> Hydroxypyruvate + NADH + H+ (R01388, EC 1.1.1.81). Catalysed by glyoxylate/hydroxypyruvate/2-ketogluconate reductase: BH714_16070; glyoxylate/hydroxypyruvate reductase: BH714_04235.
- D-Glycerate <=> Hydroxypyruvate. D-Glycerate + NADP+ <=> Hydroxypyruvate + NADPH + H+ (R01392, EC 1.1.1.79, 1.1.1.81). Catalysed by glyoxylate/hydroxypyruvate/2-ketogluconate reductase: BH714_16070; glyoxylate/hydroxypyruvate reductase: BH714_04235.
- D-Glycerate => 2-Phospho-D-glycerate. D-Glycerate + ATP <=> 2-Phospho-D-glycerate + ADP (R08572, EC 2.7.1.165). Catalysed by glycerate 2-kinase: BH714_20140, BH714_21805.
- 2-Phospho-D-glycerate <=> 3-Phospho-D-glycerate (R01518, EC 5.4.2.11, 5.4.2.12). Catalysed by 2,3-bisphosphoglycerate-dependent phosphoglycerate mutase: gpmA (BH714_02635); 2,3-bisphosphoglycerate-independent phosphoglycerate mutase: BH714_15790; 2,3-bisphosphoglycerate-dependent phosphoglycerate mutase: BH714_17960.

[Modules complete in this genome]
- Serine biosynthesis, glycerate-3P => serine (M00020)
- Cysteine biosynthesis, homocysteine + serine => cysteine (M00338)
- Threonine biosynthesis, aspartate => homoserine => threonine (M00018)
- Betaine biosynthesis, choline => betaine (M00555)
- Glycine cleavage system (M00621)
